Male whole body metabolic reconstruction, Harvetta. (Digital-Metabolic-Twin-Centre/gpuGEM): Transport, biofluid (part 30 of 78)
Organism: Homo sapiens
19248 reactions and 3 genes.

6995. Exchange of Lactose (from[e] toblood) (Thyroidgland_EX_lcts(e)_[bc])
   Alpha-Lactose [extracellular space] <=> Alpha-Lactose [bc]

6996. Exchange of Lactose (from[e] toblood) (Stomach_EX_lcts(e)_[bc])
   Alpha-Lactose [extracellular space] <=> Alpha-Lactose [bc]

6997. Exchange of Lactose (from[e] toblood) (Ovary_EX_lcts(e)_[bc])
   Alpha-Lactose [extracellular space] <=> Alpha-Lactose [bc]

6998. Exchange of Lactose (from[e] toblood) (Monocyte_EX_lcts(e)_[bc])
   Alpha-Lactose [extracellular space] <=> Alpha-Lactose [bc]

6999. Exchange of Lactose (from[e] toblood) (RBC_EX_lcts(e)_[bc])
   Alpha-Lactose [extracellular space] <=> Alpha-Lactose [bc]

7000. Colon_EX_lcts(e)_[bc]
   Alpha-Lactose [bc] => Alpha-Lactose [extracellular space]

7001. Heart_EX_lcts(e)_[bc]
   Alpha-Lactose [extracellular space] <=> Alpha-Lactose [bc]

7002. Exchange of Ethanol (from[e] toblood) (Liver_EX_etoh(e)_[bc])
   Ethanol [extracellular space] <=> Ethanol [bc]

7003. Exchange of Ethanol (frombloodto[e] (Pancreas_EX_etoh(e)_[bc])
   Ethanol [bc] => Ethanol [extracellular space]

7004. Exchange of Ethanol (frombloodto[e] (Kidney_EX_etoh(e)_[bc])
   Ethanol [bc] => Ethanol [extracellular space]

7005. Exchange of Ethanol (from[e] toblood) (Kidney_EX_etoh(e)_[u])
   Ethanol [extracellular space] => Ethanol [compartment u]

7006. Exchange of Ethanol (from[e] toblood) (Adipocytes_EX_etoh(e)_[bc])
   Ethanol [extracellular space] <=> Ethanol [bc]

7007. Ethanol MonooxygenaseTransport of Ethanol, Reversible, PeroxisomalEthanol Reversible Transport (BBB) (BBB_ETOH[CSF]upt)
   Ethanol [bc] => Ethanol [csf]

7008. Ethanol MonooxygenaseTransport of Ethanol, Reversible, PeroxisomalEthanol Reversible Transport (BBB) (BBB_ETOH[CSF]exp)
   Ethanol [csf] => Ethanol [bc]

7009. Exchange of Acetaldehyde (from[e] toblood) (Liver_EX_acald(e)_[bc])
   Acetaldehyde [extracellular space] <=> Acetaldehyde [bc]

7010. Exchange of Acetaldehyde (frombloodto[e] (Kidney_EX_acald(e)_[bc])
   Acetaldehyde [bc] => Acetaldehyde [extracellular space]

7011. Exchange of Acetaldehyde (from[e] toblood) (Kidney_EX_acald(e)_[u])
   Acetaldehyde [extracellular space] => Acetaldehyde [compartment u]

7012. Acetaldehyde Mitochondrial DiffusionAcetaldehyde Reversible Transport, Endoplasmatic ReticulumAcetaldehyde Peroxisomal DiffusionAcetaldehyde Reversible Transport (BBB) (BBB_ACALD[CSF]upt)
   Acetaldehyde [bc] => Acetaldehyde [csf]

7013. Scord_EX_acald(e)_[csf]
   Acetaldehyde [extracellular space] <=> Acetaldehyde [csf]

7014. Acetaldehyde Mitochondrial DiffusionAcetaldehyde Reversible Transport, Endoplasmatic ReticulumAcetaldehyde Peroxisomal DiffusionAcetaldehyde Reversible Transport (BBB) (BBB_ACALD[CSF]exp)
   Acetaldehyde [csf] => Acetaldehyde [bc]

7015. Exchange of Acetaldehyde (from[e] toblood) (Lung_EX_acald(e)_[bc])
   Acetaldehyde [extracellular space] <=> Acetaldehyde [bc]

7016. Exchange of Acetaldehyde (from[e] toblood) (Adipocytes_EX_acald(e)_[bc])
   Acetaldehyde [extracellular space] <=> Acetaldehyde [bc]

7017. Exchange of Acetaldehyde (from[e] toblood) (Retina_EX_acald(e)_[bc])
   Acetaldehyde [extracellular space] <=> Acetaldehyde [bc]

7018. Exchange of Acetaldehyde (from[e] toblood) (Agland_EX_acald(e)_[bc])
   Acetaldehyde [extracellular space] <=> Acetaldehyde [bc]

7019. Exchange of Acetaldehyde (from[e] toblood) (Thyroidgland_EX_acald(e)_[bc])
   Acetaldehyde [extracellular space] <=> Acetaldehyde [bc]

7020. Exchange of Acetaldehyde (from[e] toblood) (Uterus_EX_acald(e)_[bc])
   Acetaldehyde [extracellular space] <=> Acetaldehyde [bc]

7021. Exchange of Acetaldehyde (from[e] toblood) (Breast_EX_acald(e)_[bc])
   Acetaldehyde [extracellular space] <=> Acetaldehyde [bc]

7022. Exchange of Acetaldehyde (from[e] toblood) (Cervix_EX_acald(e)_[bc])
   Acetaldehyde [extracellular space] <=> Acetaldehyde [bc]

7023. Exchange of Acetaldehyde (from[e] toblood) (CD4Tcells_EX_acald(e)_[bc])
   Acetaldehyde [extracellular space] <=> Acetaldehyde [bc]

7024. Exchange of Acetaldehyde (from[e] toblood) (Nkcells_EX_acald(e)_[bc])
   Acetaldehyde [extracellular space] <=> Acetaldehyde [bc]

7025. Exchange of Acetaldehyde (from[e] toblood) (Monocyte_EX_acald(e)_[bc])
   Acetaldehyde [extracellular space] <=> Acetaldehyde [bc]

7026. Exchange of Acetaldehyde (from[e] toblood) (Platelet_EX_acald(e)_[bc])
   Acetaldehyde [extracellular space] <=> Acetaldehyde [bc]

7027. Exchange of Acetaldehyde (from[e] toblood) (RBC_EX_acald(e)_[bc])
   Acetaldehyde [extracellular space] <=> Acetaldehyde [bc]

7028. Exchange of Acetaldehyde (from[e] toblood) (Urinarybladder_EX_acald(e)_[bc])
   Acetaldehyde [extracellular space] <=> Acetaldehyde [bc]

7029. Exchange of Acetaldehyde (from[e] toblood) (Stomach_EX_acald(e)_[bc])
   Acetaldehyde [extracellular space] <=> Acetaldehyde [bc]

7030. Exchange of Acetaldehyde (from[e] toblood) (Ovary_EX_acald(e)_[bc])
   Acetaldehyde [extracellular space] <=> Acetaldehyde [bc]

7031. Exchange of Heme (from[e] toblood) (Liver_EX_pheme(e)_[bc])
   Heme [extracellular space] <=> Heme [bc]

7032. Exchange of Heme (frombloodto[e] (Kidney_EX_pheme(e)_[bc])
   Heme [bc] => Heme [extracellular space]

7033. Exchange of Heme (from[e] toblood) (Kidney_EX_pheme(e)_[u])
   Heme [extracellular space] => Heme [compartment u]

7034. Exchange of Heme (from[e] toblood) (Spleen_EX_pheme(e)_[bc])
   Heme [extracellular space] <=> Heme [bc]

7035. Transport of HemeRelease of Heme into the BloodHeme Transport by ABCg2 (BBB) (BBB_PHEME[CSF]upt)
   Heme [bc] => Heme [csf]

7036. Exchange of Heme (from[e] tocerebrospinal fluid) (Brain_EX_pheme(e)_[csf])
   Heme [extracellular space] <=> Heme [csf]

7037. Scord_EX_pheme(e)_[csf]
   Heme [extracellular space] <=> Heme [csf]

7038. Transport of HemeRelease of Heme into the BloodHeme Transport by ABCg2 (BBB) (BBB_PHEME[CSF]exp)
   Heme [csf] => Heme [bc]

7039. Exchange of Heme (from[e] toblood) (Lung_EX_pheme(e)_[bc])
   Heme [extracellular space] <=> Heme [bc]

7040. Exchange of Heme (from[e] toblood) (Muscle_EX_pheme(e)_[bc])
   Heme [extracellular space] <=> Heme [bc]

7041. Exchange of Heme (from[e] toblood) (Skin_EX_pheme(e)_[bc])
   Heme [extracellular space] <=> Heme [bc]

7042. Exchange of Heme (from[e] toblood) (Retina_EX_pheme(e)_[bc])
   Heme [extracellular space] <=> Heme [bc]

7043. Exchange of Heme (from[e] toblood) (Heart_EX_pheme(e)_[bc])
   Heme [extracellular space] <=> Heme [bc]

7044. Exchange of Heme (from[e] toblood) (Agland_EX_pheme(e)_[bc])
   Heme [extracellular space] <=> Heme [bc]

7045. Exchange of Heme (from[e] toblood) (Urinarybladder_EX_pheme(e)_[bc])
   Heme [extracellular space] <=> Heme [bc]

7046. Exchange of Heme (from[e] toblood) (Thyroidgland_EX_pheme(e)_[bc])
   Heme [extracellular space] <=> Heme [bc]

7047. Exchange of Heme (from[e] toblood) (Pthyroidgland_EX_pheme(e)_[bc])
   Heme [extracellular space] <=> Heme [bc]

7048. Exchange of Heme (from[e] toblood) (Stomach_EX_pheme(e)_[bc])
   Heme [extracellular space] <=> Heme [bc]

7049. Exchange of Heme (from[e] toblood) (Ovary_EX_pheme(e)_[bc])
   Heme [extracellular space] <=> Heme [bc]

7050. Exchange of Heme (from[e] toblood) (Breast_EX_pheme(e)_[bc])
   Heme [extracellular space] <=> Heme [bc]

7051. Exchange of Heme (from[e] toblood) (Cervix_EX_pheme(e)_[bc])
   Heme [extracellular space] <=> Heme [bc]

7052. Exchange of Heme (from[e] toblood) (Platelet_EX_pheme(e)_[bc])
   Heme [extracellular space] <=> Heme [bc]

7053. Exchange of Heme (from[e] toblood) (Uterus_EX_pheme(e)_[bc])
   Heme [extracellular space] <=> Heme [bc]

7054. sIEC_EX_pheme(e)_[bc]
   Heme [bc] => Heme [extracellular space]

7055. Exchange of Menaquinone 8 (from[e] toblood) (Liver_EX_mqn8(e)_[bc])
   Menaquinone-8 [extracellular space] <=> Menaquinone-8 [bc]

7056. Exchange of Menaquinone 8 (frombloodto[e] (Pancreas_EX_mqn8(e)_[bc])
   Menaquinone-8 [bc] => Menaquinone-8 [extracellular space]

7057. Kidney_EX_mqn8(e)_[bc]
   Menaquinone-8 [bc] => Menaquinone-8 [extracellular space]

7058. Kidney_EX_mqn8(e)_[u]
   Menaquinone-8 [extracellular space] => Menaquinone-8 [compartment u]

7059. Exchange of Menaquinone 8 (frombloodto[e] (Gall_EX_mqn8(e)_[bc])
   Menaquinone-8 [bc] => Menaquinone-8 [extracellular space]

7060. Exchange of Guanine (from[e] toblood) (Liver_EX_gua(e)_[bc])
   Guanine [extracellular space] <=> Guanine [bc]

7061. Exchange of Guanine (frombloodto[e] (Colon_EX_gua(e)_[bc])
   Guanine [bc] => Guanine [extracellular space]

7062. Exchange of Guanine (frombloodto[e] (Kidney_EX_gua(e)_[bc])
   Guanine [bc] => Guanine [extracellular space]

7063. Exchange of Guanine (from[e] toblood) (Kidney_EX_gua(e)_[u])
   Guanine [extracellular space] => Guanine [compartment u]

7064. Exchange of Guanine (from[e] toblood) (Muscle_EX_gua(e)_[bc])
   Guanine [extracellular space] <=> Guanine [bc]

7065. Exchange of Guanine (from[e] toblood) (Heart_EX_gua(e)_[bc])
   Guanine [extracellular space] <=> Guanine [bc]

7066. Exchange of Guanine (from[e] toblood) (Ovary_EX_gua(e)_[bc])
   Guanine [extracellular space] <=> Guanine [bc]

7067. Guanylate CyclaseGuanine DeaminaseGuanine PhosphoribosyltransferaseTransport of Guanine (BBB) (BBB_GUA[CSF]upt)
   Guanine [bc] => Guanine [csf]

7068. Exchange of Guanine (from[e] tocerebrospinal fluid) (Brain_EX_gua(e)_[csf])
   Guanine [extracellular space] <=> Guanine [csf]

7069. Guanylate CyclaseGuanine DeaminaseGuanine PhosphoribosyltransferaseTransport of Guanine (BBB) (BBB_GUA[CSF]exp)
   Guanine [csf] => Guanine [bc]

7070. Exchange of Guanine (from[e] toblood) (RBC_EX_gua(e)_[bc])
   Guanine [extracellular space] <=> Guanine [bc]

7071. Exchange of Taurine (from[e] toblood) (Liver_EX_taur(e)_[bc])
   Taurine [extracellular space] <=> Taurine [bc]

7072. Exchange of Taurine (from[e] toblood) (Spleen_EX_taur(e)_[bc])
   Taurine [extracellular space] <=> Taurine [bc]

7073. Taurine Transport (Sodium Symport) (2:1)Taurine Transport (Sodium Symport) (Cytosol to Peroxisome)Secretion of Taurine (BBB) (BBB_TAUR[CSF]upt)
   Taurine [bc] => Taurine [csf]

7074. Exchange of Taurine (from[e] tocerebrospinal fluid) (Brain_EX_taur(e)_[csf])
   Taurine [extracellular space] <=> Taurine [csf]

7075. Taurine Transport (Sodium Symport) (2:1)Taurine Transport (Sodium Symport) (Cytosol to Peroxisome)Secretion of Taurine (BBB) (BBB_TAUR[CSF]exp)
   Taurine [csf] => Taurine [bc]

7076. Exchange of Taurine (from[e] toblood) (Lung_EX_taur(e)_[bc])
   Taurine [extracellular space] <=> Taurine [bc]

7077. Exchange of Taurine (from[e] toblood) (Muscle_EX_taur(e)_[bc])
   Taurine [extracellular space] <=> Taurine [bc]

7078. Exchange of Taurine (from[e] toblood) (Heart_EX_taur(e)_[bc])
   Taurine [extracellular space] <=> Taurine [bc]

7079. Kidney_EX_taur(e)_[bc]
   Taurine [bc] => Taurine [extracellular space]

7080. Exchange of Taurine (from[e] toblood) (Kidney_EX_taur(e)_[u])
   Taurine [extracellular space] => Taurine [compartment u]

7081. Pancreas_EX_taur(e)_[bc]
   Taurine [bc] => Taurine [extracellular space]

7082. Skin_EX_taur(e)_[bc]
   Taurine [extracellular space] <=> Taurine [bc]

7083. Retina_EX_taur(e)_[bc]
   Taurine [extracellular space] <=> Taurine [bc]

7084. Urinarybladder_EX_taur(e)_[bc]
   Taurine [extracellular space] <=> Taurine [bc]

7085. Stomach_EX_taur(e)_[bc]
   Taurine [extracellular space] <=> Taurine [bc]

7086. Ovary_EX_taur(e)_[bc]
   Taurine [extracellular space] <=> Taurine [bc]

7087. Breast_EX_taur(e)_[bc]
   Taurine [extracellular space] <=> Taurine [bc]

7088. Monocyte_EX_taur(e)_[bc]
   Taurine [extracellular space] <=> Taurine [bc]

7089. Platelet_EX_taur(e)_[bc]
   Taurine [extracellular space] <=> Taurine [bc]

7090. RBC_EX_taur(e)_[bc]
   Taurine [extracellular space] <=> Taurine [bc]

7091. Exchange of Phenylpyruvate (from[e] toblood) (Liver_EX_phpyr(e)_[bc])
   Phenylpyruvic acid [extracellular space] <=> Phenylpyruvic acid [bc]

7092. Exchange of Phenylpyruvate (frombloodto[e] (Colon_EX_phpyr(e)_[bc])
   Phenylpyruvic acid [bc] => Phenylpyruvic acid [extracellular space]

7093. Exchange of Phenylpyruvate (frombloodto[e] (Kidney_EX_phpyr(e)_[bc])
   Phenylpyruvic acid [bc] => Phenylpyruvic acid [extracellular space]

7094. Exchange of Phenylpyruvate (from[e] toblood) (Kidney_EX_phpyr(e)_[u])
   Phenylpyruvic acid [extracellular space] => Phenylpyruvic acid [compartment u]

7095. Exchange of Phenylpyruvate (from[e] toblood) (Retina_EX_phpyr(e)_[bc])
   Phenylpyruvic acid [extracellular space] <=> Phenylpyruvic acid [bc]

7096. Exchange of Phenylpyruvate (from[e] toblood) (Thyroidgland_EX_phpyr(e)_[bc])
   Phenylpyruvic acid [extracellular space] <=> Phenylpyruvic acid [bc]

7097. Exchange of Phenylpyruvate (from[e] toblood) (Pthyroidgland_EX_phpyr(e)_[bc])
   Phenylpyruvic acid [extracellular space] <=> Phenylpyruvic acid [bc]

7098. Exchange of Phenylpyruvate (from[e] toblood) (Ovary_EX_phpyr(e)_[bc])
   Phenylpyruvic acid [extracellular space] <=> Phenylpyruvic acid [bc]

7099. Exchange of Phenylpyruvate (from[e] toblood) (CD4Tcells_EX_phpyr(e)_[bc])
   Phenylpyruvic acid [extracellular space] <=> Phenylpyruvic acid [bc]

7100. Exchange of Phenylpyruvate (from[e] toblood) (RBC_EX_phpyr(e)_[bc])
   Phenylpyruvic acid [extracellular space] <=> Phenylpyruvic acid [bc]

7101. Transport of Phenylpyruvate via Proton SymportTransport of Phenylpyruvate via Proton Symport, Mitochondrial (BBB) (BBB_PHPYR[CSF]upt)
   Phenylpyruvic acid [bc] => Phenylpyruvic acid [csf]

7102. Exchange of Phenylpyruvate (from[e] tocerebrospinal fluid) (Brain_EX_phpyr(e)_[csf])
   Phenylpyruvic acid [extracellular space] <=> Phenylpyruvic acid [csf]

7103. Transport of Phenylpyruvate via Proton SymportTransport of Phenylpyruvate via Proton Symport, Mitochondrial (BBB) (BBB_PHPYR[CSF]exp)
   Phenylpyruvic acid [csf] => Phenylpyruvic acid [bc]

7104. Exchange of Tyramine (from[e] toblood) (Liver_EX_tym(e)_[bc])
   Tyramine [extracellular space] <=> Tyramine [bc]

7105. Exchange of Tyramine (frombloodto[e] (Kidney_EX_tym(e)_[bc])
   Tyramine [bc] => Tyramine [extracellular space]

7106. Exchange of Tyramine (from[e] toblood) (Kidney_EX_tym(e)_[u])
   Tyramine [extracellular space] => Tyramine [compartment u]

7107. Exchange of Tyramine (from[e] toblood) (Platelet_EX_tym(e)_[bc])
   Tyramine [extracellular space] <=> Tyramine [bc]

7108. Exchange of Tyramine (from[e] toblood) (RBC_EX_tym(e)_[bc])
   Tyramine [extracellular space] <=> Tyramine [bc]

7109. Exchange of Tyramine (from[e] toblood) (Lung_EX_tym(e)_[bc])
   Tyramine [extracellular space] <=> Tyramine [bc]

7110. Exchange of Tyramine (from[e] toblood) (Muscle_EX_tym(e)_[bc])
   Tyramine [extracellular space] <=> Tyramine [bc]

7111. Exchange of Tyramine (from[e] toblood) (Monocyte_EX_tym(e)_[bc])
   Tyramine [extracellular space] <=> Tyramine [bc]

7112. Tyramine O-Sulfate Transport (Diffusion)Tyramine SulfotransferaseFormation of TyraminiumTyraminium Proton Symport, CytosolTyraminium Transport, Cytosol (BBB) (BBB_TYM[CSF]upt)
   Tyramine [bc] => Tyramine [csf]

7113. Tyramine O-Sulfate Transport (Diffusion)Tyramine SulfotransferaseFormation of TyraminiumTyraminium Proton Symport, CytosolTyraminium Transport, Cytosol (BBB) (BBB_TYM[CSF]exp)
   Tyramine [csf] => Tyramine [bc]

7114. Brain_EX_tym(e)_[csf]
   Tyramine [extracellular space] <=> Tyramine [csf]

7115. 2-Hydroxyphenylacetate (from[e] toblood) (Liver_EX_2hyoxplac(e)_[bc])
   Ortho-Hydroxyphenylacetic acid [extracellular space] <=> Ortho-Hydroxyphenylacetic acid [bc]

7116. 2-Hydroxyphenylacetate (frombloodto[e] (Colon_EX_2hyoxplac(e)_[bc])
   Ortho-Hydroxyphenylacetic acid [bc] => Ortho-Hydroxyphenylacetic acid [extracellular space]

7117. 2-Hydroxyphenylacetate (frombloodto[e] (Kidney_EX_2hyoxplac(e)_[bc])
   Ortho-Hydroxyphenylacetic acid [bc] => Ortho-Hydroxyphenylacetic acid [extracellular space]

7118. 2-Hydroxyphenylacetate (from[e] toblood) (Kidney_EX_2hyoxplac(e)_[u])
   Ortho-Hydroxyphenylacetic acid [extracellular space] => Ortho-Hydroxyphenylacetic acid [compartment u]

7119. Transport of2hyoxplac[csf] into CSF across blood-brain-barrier (BBB_2HYOXPLAC[CSF]upt)
   Ortho-Hydroxyphenylacetic acid [bc] => Ortho-Hydroxyphenylacetic acid [csf]

7120. 2-Hydroxyphenylacetate (from[e] tocerebrospinal fluid) (Brain_EX_2hyoxplac(e)_[csf])
   Ortho-Hydroxyphenylacetic acid [extracellular space] <=> Ortho-Hydroxyphenylacetic acid [csf]

7121. BBB_2HYOXPLAC[CSF]exp
   Ortho-Hydroxyphenylacetic acid [csf] => Ortho-Hydroxyphenylacetic acid [bc]

7122. Exchange of 3-Methyl-Crotonyl-Glycine (from[e] toblood) (Liver_EX_CE2026(e)_[bc])
   3-Methylcrotonoylglycine [extracellular space] <=> 3-Methylcrotonoylglycine [bc]

7123. Exchange of 3-Methyl-Crotonyl-Glycine (frombloodto[e] (Kidney_EX_CE2026(e)_[bc])
   3-Methylcrotonoylglycine [bc] => 3-Methylcrotonoylglycine [extracellular space]

7124. Exchange of 3-Methyl-Crotonyl-Glycine (from[e] toblood) (Kidney_EX_CE2026(e)_[u])
   3-Methylcrotonoylglycine [extracellular space] => 3-Methylcrotonoylglycine [compartment u]

7125. 3-Methyl-Crotonyl-Glycine Transport, Mitochondrial3-Methyl-Crotonyl-Glycine Transport, Extracellular (BBB) (BBB_CE2026[CSF]upt)
   3-Methylcrotonoylglycine [bc] => 3-Methylcrotonoylglycine [csf]

7126. Exchange of 3-Methyl-Crotonyl-Glycine (from[e] tocerebrospinal fluid) (Brain_EX_CE2026(e)_[csf])
   3-Methylcrotonoylglycine [extracellular space] <=> 3-Methylcrotonoylglycine [csf]

7127. Scord_EX_CE2026(e)_[csf]
   3-Methylcrotonoylglycine [extracellular space] <=> 3-Methylcrotonoylglycine [csf]

7128. 3-Methyl-Crotonyl-Glycine Transport, Mitochondrial3-Methyl-Crotonyl-Glycine Transport, Extracellular (BBB) (BBB_CE2026[CSF]exp)
   3-Methylcrotonoylglycine [csf] => 3-Methylcrotonoylglycine [bc]

7129. Exchange of 3-Methyl-Crotonyl-Glycine (from[e] toblood) (Muscle_EX_CE2026(e)_[bc])
   3-Methylcrotonoylglycine [extracellular space] <=> 3-Methylcrotonoylglycine [bc]

7130. Exchange of 3-Methyl-Crotonyl-Glycine (from[e] toblood) (Retina_EX_CE2026(e)_[bc])
   3-Methylcrotonoylglycine [extracellular space] <=> 3-Methylcrotonoylglycine [bc]

7131. Exchange of 3-Methyl-Crotonyl-Glycine (from[e] toblood) (Platelet_EX_CE2026(e)_[bc])
   3-Methylcrotonoylglycine [extracellular space] <=> 3-Methylcrotonoylglycine [bc]

7132. Exchange of 7Z, 10Z-Hexadecadienoic Acid (from[e] toblood) (Liver_EX_thexdd(e)_[bc])
   "7Z,10Z-Hexadecadienoic Acid" [extracellular space] <=> "7Z,10Z-Hexadecadienoic Acid" [bc]

7133. Exchange of 7Z, 10Z-Hexadecadienoic Acid (frombloodto[e] (Kidney_EX_thexdd(e)_[bc])
   "7Z,10Z-Hexadecadienoic Acid" [bc] => "7Z,10Z-Hexadecadienoic Acid" [extracellular space]

7134. Exchange of 7Z, 10Z-Hexadecadienoic Acid (from[e] toblood) (Kidney_EX_thexdd(e)_[u])
   "7Z,10Z-Hexadecadienoic Acid" [extracellular space] => "7Z,10Z-Hexadecadienoic Acid" [compartment u]

7135. Exchange of 7Z, 10Z-Hexadecadienoic Acid (from[e] toblood) (Agland_EX_thexdd(e)_[bc])
   "7Z,10Z-Hexadecadienoic Acid" [extracellular space] <=> "7Z,10Z-Hexadecadienoic Acid" [bc]

7136. Exchange of 7Z, 10Z-Hexadecadienoic Acid (from[e] toblood) (Pthyroidgland_EX_thexdd(e)_[bc])
   "7Z,10Z-Hexadecadienoic Acid" [extracellular space] <=> "7Z,10Z-Hexadecadienoic Acid" [bc]

7137. Exchange of 7Z, 10Z-Hexadecadienoic Acid (from[e] toblood) (Ovary_EX_thexdd(e)_[bc])
   "7Z,10Z-Hexadecadienoic Acid" [extracellular space] <=> "7Z,10Z-Hexadecadienoic Acid" [bc]

7138. Exchange of 7Z, 10Z-Hexadecadienoic Acid (from[e] toblood) (Uterus_EX_thexdd(e)_[bc])
   "7Z,10Z-Hexadecadienoic Acid" [extracellular space] <=> "7Z,10Z-Hexadecadienoic Acid" [bc]

7139. Exchange of 7Z, 10Z-Hexadecadienoic Acid (from[e] toblood) (Bcells_EX_thexdd(e)_[bc])
   "7Z,10Z-Hexadecadienoic Acid" [extracellular space] <=> "7Z,10Z-Hexadecadienoic Acid" [bc]

7140. Exchange of 7Z, 10Z-Hexadecadienoic Acid (from[e] toblood) (CD4Tcells_EX_thexdd(e)_[bc])
   "7Z,10Z-Hexadecadienoic Acid" [extracellular space] <=> "7Z,10Z-Hexadecadienoic Acid" [bc]

7141. Exchange of 7Z, 10Z-Hexadecadienoic Acid (from[e] toblood) (Nkcells_EX_thexdd(e)_[bc])
   "7Z,10Z-Hexadecadienoic Acid" [extracellular space] <=> "7Z,10Z-Hexadecadienoic Acid" [bc]

7142. Exchange of 7Z, 10Z-Hexadecadienoic Acid (from[e] toblood) (Platelet_EX_thexdd(e)_[bc])
   "7Z,10Z-Hexadecadienoic Acid" [extracellular space] <=> "7Z,10Z-Hexadecadienoic Acid" [bc]

7143. Exchange of 7Z, 10Z-Hexadecadienoic Acid (from[e] toblood) (Retina_EX_thexdd(e)_[bc])
   "7Z,10Z-Hexadecadienoic Acid" [extracellular space] <=> "7Z,10Z-Hexadecadienoic Acid" [bc]

7144. Exchange of N-Acetyl-L-Cysteine (from[e] toblood) (Liver_EX_CE1310(e)_[bc])
   N-Acetyl-L-Cysteine [extracellular space] <=> N-Acetyl-L-Cysteine [bc]

7145. Exchange of N-Acetyl-L-Cysteine (frombloodto[e] (Kidney_EX_CE1310(e)_[bc])
   N-Acetyl-L-Cysteine [bc] => N-Acetyl-L-Cysteine [extracellular space]

7146. Exchange of N-Acetyl-L-Cysteine (from[e] toblood) (Kidney_EX_CE1310(e)_[u])
   N-Acetyl-L-Cysteine [extracellular space] => N-Acetyl-L-Cysteine [compartment u]

7147. Exchange of Agmatinium (from[e] toblood) (Liver_EX_agm(e)_[bc])
   Agmatine [extracellular space] <=> Agmatine [bc]

7148. Exchange of Agmatinium (frombloodto[e] (Kidney_EX_agm(e)_[bc])
   Agmatine [bc] => Agmatine [extracellular space]

7149. Exchange of Agmatinium (from[e] toblood) (Kidney_EX_agm(e)_[u])
   Agmatine [extracellular space] => Agmatine [compartment u]

7150. Agmatinase, Mitochondrial (BBB) (BBB_AGM[CSF]upt)
   Agmatine [bc] => Agmatine [csf]

7151. Exchange of Agmatinium (from[e] tocerebrospinal fluid) (Brain_EX_agm(e)_[csf])
   Agmatine [extracellular space] <=> Agmatine [csf]

7152. Agmatinase, Mitochondrial (BBB) (BBB_AGM[CSF]exp)
   Agmatine [csf] => Agmatine [bc]

7153. Exchange of Agmatinium (from[e] toblood) (Skin_EX_agm(e)_[bc])
   Agmatine [extracellular space] <=> Agmatine [bc]

7154. Exchange of Agmatinium (from[e] toblood) (Agland_EX_agm(e)_[bc])
   Agmatine [extracellular space] <=> Agmatine [bc]

7155. Exchange of Agmatinium (from[e] toblood) (Thyroidgland_EX_agm(e)_[bc])
   Agmatine [extracellular space] <=> Agmatine [bc]

7156. Exchange of Agmatinium (from[e] toblood) (Ovary_EX_agm(e)_[bc])
   Agmatine [extracellular space] <=> Agmatine [bc]

7157. Exchange of Agmatinium (from[e] toblood) (Uterus_EX_agm(e)_[bc])
   Agmatine [extracellular space] <=> Agmatine [bc]

7158. Exchange of Agmatinium (from[e] toblood) (Cervix_EX_agm(e)_[bc])
   Agmatine [extracellular space] <=> Agmatine [bc]

7159. Exchange of Agmatinium (from[e] toblood) (Bcells_EX_agm(e)_[bc])
   Agmatine [extracellular space] <=> Agmatine [bc]

7160. Exchange of Agmatinium (from[e] toblood) (Nkcells_EX_agm(e)_[bc])
   Agmatine [extracellular space] <=> Agmatine [bc]

7161. Exchange of Agmatinium (from[e] toblood) (Retina_EX_agm(e)_[bc])
   Agmatine [extracellular space] <=> Agmatine [bc]

7162. Exchange of Trans-4-Coumarate (from[e] toblood) (Liver_EX_T4hcinnm(e)_[bc])
   4-Hydroxycinnamic acid [extracellular space] <=> 4-Hydroxycinnamic acid [bc]

7163. Exchange of Trans-4-Coumarate (frombloodto[e] (Gall_EX_T4hcinnm(e)_[bc])
   4-Hydroxycinnamic acid [bc] => 4-Hydroxycinnamic acid [extracellular space]

7164. Exchange of Trans-4-Coumarate (frombloodto[e] (Kidney_EX_T4hcinnm(e)_[bc])
   4-Hydroxycinnamic acid [bc] => 4-Hydroxycinnamic acid [extracellular space]

7165. Exchange of Trans-4-Coumarate (from[e] toblood) (Kidney_EX_T4hcinnm(e)_[u])
   4-Hydroxycinnamic acid [extracellular space] => 4-Hydroxycinnamic acid [compartment u]

7166. Exchange of Trans-4-Coumarate (from[e] toblood) (Lung_EX_T4hcinnm(e)_[bc])
   4-Hydroxycinnamic acid [extracellular space] <=> 4-Hydroxycinnamic acid [bc]

7167. Exchange of Trans-4-Coumarate (from[e] toblood) (Retina_EX_T4hcinnm(e)_[bc])
   4-Hydroxycinnamic acid [extracellular space] <=> 4-Hydroxycinnamic acid [bc]

7168. Exchange of Trans-4-Coumarate (from[e] toblood) (Urinarybladder_EX_T4hcinnm(e)_[bc])
   4-Hydroxycinnamic acid [extracellular space] <=> 4-Hydroxycinnamic acid [bc]

7169. Exchange of Trans-4-Coumarate (from[e] toblood) (Thyroidgland_EX_T4hcinnm(e)_[bc])
   4-Hydroxycinnamic acid [extracellular space] <=> 4-Hydroxycinnamic acid [bc]

7170. Exchange of Trans-4-Coumarate (from[e] toblood) (Stomach_EX_T4hcinnm(e)_[bc])
   4-Hydroxycinnamic acid [extracellular space] <=> 4-Hydroxycinnamic acid [bc]

7171. 4-Hydroxycinnamate FormationTransport of Trans-4-Coumarate, ExtracellularTransport of Trans-4-Coumarate, Mitochondrial (BBB) (BBB_T4HCINNM[CSF]upt)
   4-Hydroxycinnamic acid [bc] => 4-Hydroxycinnamic acid [csf]

7172. Exchange of Trans-4-Coumarate (from[e] tocerebrospinal fluid) (Brain_EX_T4hcinnm(e)_[csf])
   4-Hydroxycinnamic acid [extracellular space] <=> 4-Hydroxycinnamic acid [csf]

7173. 4-Hydroxycinnamate FormationTransport of Trans-4-Coumarate, ExtracellularTransport of Trans-4-Coumarate, Mitochondrial (BBB) (BBB_T4HCINNM[CSF]exp)
   4-Hydroxycinnamic acid [csf] => 4-Hydroxycinnamic acid [bc]

7174. Exchange of Trans-4-Coumarate (from[e] toblood) (Uterus_EX_T4hcinnm(e)_[bc])
   4-Hydroxycinnamic acid [extracellular space] <=> 4-Hydroxycinnamic acid [bc]

7175. Exchange of Trans-4-Coumarate (from[e] toblood) (Breast_EX_T4hcinnm(e)_[bc])
   4-Hydroxycinnamic acid [extracellular space] <=> 4-Hydroxycinnamic acid [bc]

7176. Exchange of Trans-4-Coumarate (from[e] toblood) (Bcells_EX_T4hcinnm(e)_[bc])
   4-Hydroxycinnamic acid [extracellular space] <=> 4-Hydroxycinnamic acid [bc]

7177. Exchange of Trans-4-Coumarate (from[e] toblood) (CD4Tcells_EX_T4hcinnm(e)_[bc])
   4-Hydroxycinnamic acid [extracellular space] <=> 4-Hydroxycinnamic acid [bc]

7178. Scord_EX_T4hcinnm(e)_[csf]
   4-Hydroxycinnamic acid [extracellular space] <=> 4-Hydroxycinnamic acid [csf]

7179. Exchange of 12 Hydroxy Arachidonic Acid (from[e] toblood) (Liver_EX_12harachd(e)_[bc])
   12-HETE [extracellular space] <=> 12-HETE [bc]

7180. Exchange of 12 Hydroxy Arachidonic Acid (frombloodto[e] (Kidney_EX_12harachd(e)_[bc])
   12-HETE [bc] => 12-HETE [extracellular space]

7181. Exchange of 12 Hydroxy Arachidonic Acid (from[e] toblood) (Kidney_EX_12harachd(e)_[u])
   12-HETE [extracellular space] => 12-HETE [compartment u]

7182. Transport of 12 Hydroxy Arachidonic Acid, Endoplasmatic Reticulum, Active TransportTransport of 12 Hydroxy Arachidonic Acid, Extracellular Space, Active Transport (BBB) (BBB_12HARACHD[CSF]upt)
   12-HETE [bc] => 12-HETE [csf]

7183. Transport of 12 Hydroxy Arachidonic Acid, Endoplasmatic Reticulum, Active TransportTransport of 12 Hydroxy Arachidonic Acid, Extracellular Space, Active Transport (BBB) (BBB_12HARACHD[CSF]exp)
   12-HETE [csf] => 12-HETE [bc]

7184. Exchange of 3Beta-Hydroxyandrost-5-En-17-One (from[e] toblood) (Liver_EX_dhea(e)_[bc])
   Dehydroepiandrosterone [extracellular space] <=> Dehydroepiandrosterone [bc]

7185. Exchange of 3Beta-Hydroxyandrost-5-En-17-One (frombloodto[e] (Kidney_EX_dhea(e)_[bc])
   Dehydroepiandrosterone [bc] => Dehydroepiandrosterone [extracellular space]

7186. Exchange of 3Beta-Hydroxyandrost-5-En-17-One (from[e] toblood) (Kidney_EX_dhea(e)_[u])
   Dehydroepiandrosterone [extracellular space] => Dehydroepiandrosterone [compartment u]

7187. Dehydroepiandrosterone Sulfate Transport via Bicarbonate AntiportDheas Intracellular TransportDehydroepiandrosterone SulfotransferaseDehydroepiandrosterone TransportDhea Transport by ABCa11Transport of 3Beta-Hydroxyandrost-5-En-17-One (BBB) (BBB_DHEA[CSF]upt)
   Dehydroepiandrosterone [bc] => Dehydroepiandrosterone [csf]

7188. Dehydroepiandrosterone Sulfate Transport via Bicarbonate AntiportDheas Intracellular TransportDehydroepiandrosterone SulfotransferaseDehydroepiandrosterone TransportDhea Transport by ABCa11Transport of 3Beta-Hydroxyandrost-5-En-17-One (BBB) (BBB_DHEA[CSF]exp)
   Dehydroepiandrosterone [csf] => Dehydroepiandrosterone [bc]

7189. Exchange of 2-Hydroxyestrone (from[e] toblood) (Liver_EX_C05298(e)_[bc])
   2-Hydroxyestrone [extracellular space] <=> 2-Hydroxyestrone [bc]

7190. Exchange of 2-Hydroxyestrone (frombloodto[e] (Kidney_EX_C05298(e)_[bc])
   2-Hydroxyestrone [bc] => 2-Hydroxyestrone [extracellular space]

7191. Exchange of 2-Hydroxyestrone (from[e] toblood) (Kidney_EX_C05298(e)_[u])
   2-Hydroxyestrone [extracellular space] => 2-Hydroxyestrone [compartment u]

7192. Exchange of Cholesterol-Ester-Palm (from[e] toblood) (Liver_EX_HC02020(e)_[bc])
   CE(16:0) [extracellular space] <=> CE(16:0) [bc]

7193. Kidney_EX_HC02020(e)_[bc]
   CE(16:0) [bc] => CE(16:0) [extracellular space]

7194. Kidney_EX_HC02020(e)_[u]
   CE(16:0) [extracellular space] => CE(16:0) [compartment u]

7195. Exchange of Desmosterol (from[e] toblood) (Liver_EX_dsmsterol(e)_[bc])
   Desmosterol [extracellular space] <=> Desmosterol [bc]

7196. Kidney_EX_dsmsterol(e)_[bc]
   Desmosterol [bc] => Desmosterol [extracellular space]

7197. Kidney_EX_dsmsterol(e)_[u]
   Desmosterol [extracellular space] => Desmosterol [compartment u]

7198. Exchange of Desmosterol (from[e] toblood) (Adipocytes_EX_dsmsterol(e)_[bc])
   Desmosterol [extracellular space] <=> Desmosterol [bc]

7199. Exchange of Cholesterol Sulfate (from[e] toblood) (Liver_EX_chsterols(e)_[bc])
   Cholesterol sulfate [extracellular space] <=> Cholesterol sulfate [bc]

7200. Kidney_EX_chsterols(e)_[bc]
   Cholesterol sulfate [bc] => Cholesterol sulfate [extracellular space]

7201. Kidney_EX_chsterols(e)_[u]
   Cholesterol sulfate [extracellular space] => Cholesterol sulfate [compartment u]

7202. Exchange of 9-Cis-Retinoate (from[e] toblood) (Liver_EX_CE1617(e)_[bc])
   9-Cis-Retinoate [extracellular space] <=> 9-Cis-Retinoate [bc]

7203. Kidney_EX_CE1617(e)_[bc]
   9-Cis-Retinoate [bc] => 9-Cis-Retinoate [extracellular space]

7204. Kidney_EX_CE1617(e)_[u]
   9-Cis-Retinoate [extracellular space] => 9-Cis-Retinoate [compartment u]

7205. Exchange of N(8)-Acetylspermidine (from[e] toblood) (Liver_EX_n8aspmd(e)_[bc])
   N8-Acetylspermidine [extracellular space] <=> N8-Acetylspermidine [bc]

7206. Exchange of N(8)-Acetylspermidine (frombloodto[e] (Kidney_EX_n8aspmd(e)_[bc])
   N8-Acetylspermidine [bc] => N8-Acetylspermidine [extracellular space]

7207. Exchange of N(8)-Acetylspermidine (from[e] toblood) (Kidney_EX_n8aspmd(e)_[u])
   N8-Acetylspermidine [extracellular space] => N8-Acetylspermidine [compartment u]

7208. Exchange of N(8)-Acetylspermidine (from[e] toblood) (Spleen_EX_n8aspmd(e)_[bc])
   N8-Acetylspermidine [extracellular space] <=> N8-Acetylspermidine [bc]

7209. Exchange of N(8)-Acetylspermidine (from[e] toblood) (Retina_EX_n8aspmd(e)_[bc])
   N8-Acetylspermidine [extracellular space] <=> N8-Acetylspermidine [bc]

7210. Exchange of N(8)-Acetylspermidine (from[e] toblood) (Urinarybladder_EX_n8aspmd(e)_[bc])
   N8-Acetylspermidine [extracellular space] <=> N8-Acetylspermidine [bc]

7211. Exchange of N(8)-Acetylspermidine (from[e] toblood) (Ovary_EX_n8aspmd(e)_[bc])
   N8-Acetylspermidine [extracellular space] <=> N8-Acetylspermidine [bc]

7212. Exchange of N(8)-Acetylspermidine (from[e] toblood) (Bcells_EX_n8aspmd(e)_[bc])
   N8-Acetylspermidine [extracellular space] <=> N8-Acetylspermidine [bc]

7213. N (8)-Acetylspermidinium Transport, Cytosol (BBB) (BBB_N8ASPMD[CSF]upt)
   N8-Acetylspermidine [bc] => N8-Acetylspermidine [csf]

7214. Exchange of N(8)-Acetylspermidine (from[e] tocerebrospinal fluid) (Brain_EX_n8aspmd(e)_[csf])
   N8-Acetylspermidine [extracellular space] <=> N8-Acetylspermidine [csf]

7215. N (8)-Acetylspermidinium Transport, Cytosol (BBB) (BBB_N8ASPMD[CSF]exp)
   N8-Acetylspermidine [csf] => N8-Acetylspermidine [bc]

7216. Exchange of N(8)-Acetylspermidine (from[e] toblood) (CD4Tcells_EX_n8aspmd(e)_[bc])
   N8-Acetylspermidine [extracellular space] <=> N8-Acetylspermidine [bc]

7217. Exchange of Tryptamine (from[e] toblood) (Liver_EX_trypta(e)_[bc])
   Tryptamine [extracellular space] <=> Tryptamine [bc]

7218. Exchange of Tryptamine (frombloodto[e] (Colon_EX_trypta(e)_[bc])
   Tryptamine [bc] => Tryptamine [extracellular space]

7219. Exchange of Tryptamine (from[e] toblood) (Lung_EX_trypta(e)_[bc])
   Tryptamine [extracellular space] <=> Tryptamine [bc]

7220. Exchange of Tryptamine (from[e] toblood) (Cervix_EX_trypta(e)_[bc])
   Tryptamine [extracellular space] <=> Tryptamine [bc]

7221. Kidney_EX_trypta(e)_[bc]
   Tryptamine [bc] => Tryptamine [extracellular space]

7222. Exchange of Tryptamine (from[e] toblood) (Kidney_EX_trypta(e)_[u])
   Tryptamine [extracellular space] => Tryptamine [compartment u]

7223. Exchange of Picolinic Acid (from[e] toblood) (Liver_EX_C10164(e)_[bc])
   Picolinic acid [extracellular space] <=> Picolinic acid [bc]

7224. Exchange of Picolinic Acid (frombloodto[e] (Kidney_EX_C10164(e)_[bc])
   Picolinic acid [bc] => Picolinic acid [extracellular space]

7225. Exchange of Picolinic Acid (from[e] toblood) (Kidney_EX_C10164(e)_[u])
   Picolinic acid [extracellular space] => Picolinic acid [compartment u]

7226. Assumed Passive Diffusion into Extracellular Space (BBB) (BBB_C10164[CSF]upt)
   Picolinic acid [bc] => Picolinic acid [csf]

7227. Assumed Passive Diffusion into Extracellular Space (BBB) (BBB_C10164[CSF]exp)
   Picolinic acid [csf] => Picolinic acid [bc]

7228. Exchange of N(Tele)-Methylhistaminium (from[e] toblood) (Liver_EX_mhista(e)_[bc])
   1-Methylhistamine [extracellular space] <=> 1-Methylhistamine [bc]

7229. Exchange of N(Tele)-Methylhistaminium (frombloodto[e] (Colon_EX_mhista(e)_[bc])
   1-Methylhistamine [bc] => 1-Methylhistamine [extracellular space]

7230. Exchange of N(Tele)-Methylhistaminium (frombloodto[e] (Kidney_EX_mhista(e)_[bc])
   1-Methylhistamine [bc] => 1-Methylhistamine [extracellular space]

7231. Exchange of N(Tele)-Methylhistaminium (from[e] toblood) (Kidney_EX_mhista(e)_[u])
   1-Methylhistamine [extracellular space] => 1-Methylhistamine [compartment u]

7232. Exchange of N(Tele)-Methylhistaminium (from[e] toblood) (Lung_EX_mhista(e)_[bc])
   1-Methylhistamine [extracellular space] <=> 1-Methylhistamine [bc]

7233. Exchange of N(Tele)-Methylhistaminium (from[e] toblood) (Skin_EX_mhista(e)_[bc])
   1-Methylhistamine [extracellular space] <=> 1-Methylhistamine [bc]

7234. Exchange of N(Tele)-Methylhistaminium (from[e] toblood) (Adipocytes_EX_mhista(e)_[bc])
   1-Methylhistamine [extracellular space] <=> 1-Methylhistamine [bc]

7235. Exchange of N(Tele)-Methylhistaminium (from[e] toblood) (Agland_EX_mhista(e)_[bc])
   1-Methylhistamine [extracellular space] <=> 1-Methylhistamine [bc]

7236. Exchange of N(Tele)-Methylhistaminium (from[e] toblood) (Thyroidgland_EX_mhista(e)_[bc])
   1-Methylhistamine [extracellular space] <=> 1-Methylhistamine [bc]

7237. Exchange of N(Tele)-Methylhistaminium (from[e] toblood) (Uterus_EX_mhista(e)_[bc])
   1-Methylhistamine [extracellular space] <=> 1-Methylhistamine [bc]

7238. Facilitated Diffusion Through Uniport Oct1 into Extracellular Space (BBB) (BBB_MHISTA[CSF]upt)
   1-Methylhistamine [bc] => 1-Methylhistamine [csf]

7239. Facilitated Diffusion Through Uniport Oct1 into Extracellular Space (BBB) (BBB_MHISTA[CSF]exp)
   1-Methylhistamine [csf] => 1-Methylhistamine [bc]

7240. Exchange of N(Tele)-Methylhistaminium (from[e] toblood) (Cervix_EX_mhista(e)_[bc])
   1-Methylhistamine [extracellular space] <=> 1-Methylhistamine [bc]

7241. Exchange of Porphobilinogen (from[e] toblood) (Liver_EX_ppbng(e)_[bc])
   Porphobilinogen [extracellular space] <=> Porphobilinogen [bc]

7242. Exchange of Porphobilinogen (frombloodto[e] (Colon_EX_ppbng(e)_[bc])
   Porphobilinogen [bc] => Porphobilinogen [extracellular space]

7243. Exchange of Porphobilinogen (frombloodto[e] (Gall_EX_ppbng(e)_[bc])
   Porphobilinogen [bc] => Porphobilinogen [extracellular space]

7244. Exchange of Porphobilinogen (frombloodto[e] (Pancreas_EX_ppbng(e)_[bc])
   Porphobilinogen [bc] => Porphobilinogen [extracellular space]

7245. Exchange of Porphobilinogen (frombloodto[e] (Kidney_EX_ppbng(e)_[bc])
   Porphobilinogen [bc] => Porphobilinogen [extracellular space]

7246. Exchange of Porphobilinogen (from[e] toblood) (Kidney_EX_ppbng(e)_[u])
   Porphobilinogen [extracellular space] => Porphobilinogen [compartment u]

7247. Exchange of Porphobilinogen (from[e] toblood) (Spleen_EX_ppbng(e)_[bc])
   Porphobilinogen [extracellular space] <=> Porphobilinogen [bc]

7248. Exchange of Porphobilinogen (from[e] toblood) (Lung_EX_ppbng(e)_[bc])
   Porphobilinogen [extracellular space] <=> Porphobilinogen [bc]

7249. Exchange of Porphobilinogen (from[e] toblood) (Muscle_EX_ppbng(e)_[bc])
   Porphobilinogen [extracellular space] <=> Porphobilinogen [bc]

7250. Exchange of Porphobilinogen (from[e] toblood) (Skin_EX_ppbng(e)_[bc])
   Porphobilinogen [extracellular space] <=> Porphobilinogen [bc]

7251. Exchange of Porphobilinogen (from[e] toblood) (Retina_EX_ppbng(e)_[bc])
   Porphobilinogen [extracellular space] <=> Porphobilinogen [bc]

7252. Exchange of Porphobilinogen (from[e] toblood) (Heart_EX_ppbng(e)_[bc])
   Porphobilinogen [extracellular space] <=> Porphobilinogen [bc]

7253. Exchange of Porphobilinogen (from[e] toblood) (Agland_EX_ppbng(e)_[bc])
   Porphobilinogen [extracellular space] <=> Porphobilinogen [bc]

7254. Exchange of Porphobilinogen (from[e] toblood) (Urinarybladder_EX_ppbng(e)_[bc])
   Porphobilinogen [extracellular space] <=> Porphobilinogen [bc]

7255. Exchange of Porphobilinogen (from[e] toblood) (Thyroidgland_EX_ppbng(e)_[bc])
   Porphobilinogen [extracellular space] <=> Porphobilinogen [bc]

7256. Exchange of Porphobilinogen (from[e] toblood) (Pthyroidgland_EX_ppbng(e)_[bc])
   Porphobilinogen [extracellular space] <=> Porphobilinogen [bc]

7257. Exchange of Porphobilinogen (from[e] toblood) (Stomach_EX_ppbng(e)_[bc])
   Porphobilinogen [extracellular space] <=> Porphobilinogen [bc]

7258. Exchange of Porphobilinogen (from[e] toblood) (Ovary_EX_ppbng(e)_[bc])
   Porphobilinogen [extracellular space] <=> Porphobilinogen [bc]

7259. Exchange of Porphobilinogen (from[e] toblood) (Uterus_EX_ppbng(e)_[bc])
   Porphobilinogen [extracellular space] <=> Porphobilinogen [bc]